One subsystem of Generated from BioCyc Pathway/Genome Database (bernardnguyen/RetSynth), a genome-scale metabolic model of an organism or community that the file does not name: 4 reactions and 3 genes.

- H+ + 5-nitroanthranilate + H2O → 5-nitrosalicylate + ammonium in the CCO-CYTOSOL. 5-nitroanthranilate amidohydrolase (EC 3.5.99.8), encoded by G-12221.
- 5-nitrosalicylate + oxygen → 4-nitro-6-oxohepta-2,4-dienedioate + H+ in the CCO-CYTOSOL. RXN-14253, encoded by G-15152.
- 4-nitro-6-oxohepta-2,4-dienedioate → 2-oxo-3-(5-oxofuran-2-ylidene)propanoate + nitrite in the CCO-CYTOSOL. RXN-14254, no gene assigned.
- 2-oxo-3-(5-oxofuran-2-ylidene)propanoate + H2O → 3-maleylpyruvate + H+ in the CCO-CYTOSOL. 2-oxo-3-(5-oxofuran-2-ylidene)propanoate lactonase (EC 3.1.1.91), encoded by G-15153.

Genes: G-12221, G-15153, G-15152

Subsystem: 5-nitroanthranilate degradation